Taurine and hypotaurine metabolism - Escherichia coli BL21-Gold(DE3)pLysS AG
KEGG pathway ebd00430
Organism: Escherichia coli BL21-Gold(DE3)pLysS AG (Prokaryotes > Bacteria > Enterobacteria > Escherichia)
Derived from the reference map by orthology, which does not show that the pathway is active here.
Class: Metabolism > Metabolism of other amino acids

Phosphate acetyltransferase-acetate kinase pathway, acetyl-CoA => acetate (module M00579, complete in this genome):
1) Acetyl-CoA <=> Acetyl phosphate. Acetyl-CoA + Orthophosphate <=> CoA + Acetyl phosphate (R00230, EC 2.3.1.8). Catalysed by phosphate acetyltransferase: ECBD_1362.
2) Acetyl phosphate <=> Acetate. ATP + Acetate <=> ADP + Acetyl phosphate (R00315, EC 2.7.2.1). Catalysed by acetate kinase: ECBD_1363.

Further reactions:
  L-Cysteate => Taurine. L-Cysteate <=> Taurine + CO2 (R01682, EC 4.1.1.15). Catalysed by glutamate decarboxylase: ECBD_0222, ECBD_2146.
  Taurine => 5-L-Glutamyl-taurine. (5-L-Glutamyl)-peptide + Taurine <=> Peptide + 5-L-Glutamyl-taurine (R01687, EC 2.3.2.2). Catalysed by gamma-glutamyltranspeptidase / glutathione hydrolase: ECBD_0294.
  Taurine => Aminoacetaldehyde + Sulfite. Taurine + 2-Oxoglutarate + Oxygen <=> Sulfite + Aminoacetaldehyde + Succinate + CO2 (R05320, EC 1.14.11.17). Catalysed by taurine dioxygenase: ECBD_3293.
  3-Sulfino-L-alanine => Hypotaurine. 3-Sulfino-L-alanine <=> Hypotaurine + CO2 (R02466, EC 4.1.1.15). Catalysed by glutamate decarboxylase: ECBD_0222, ECBD_2146.

Modules complete in this genome:
  Phosphate acetyltransferase-acetate kinase pathway, acetyl-CoA => acetate (M00579)
